Vitamin B6 metabolism in Ilumatobacter coccineus YM16-304
Subsystem of KBase model GCF_000348785.1, a genome-scale metabolic model of Ilumatobacter coccineus YM16-304. It holds 6 reactions and 9 genes.
The model file names no subsystems; reactions are grouped by the subsystem or pathway that their identifiers have in BiGG, VMH, KEGG or MetaCyc, so a group may be only a fragment of its pathway.

1. D-erythrose 4-phosphate:NAD+ oxidoreductase, EC 1.2.1.72
   H2O + NAD + D-Erythrose4-phosphate → NADH + 2 H+ + 4-Phosphoerythronate  (cytosol)
   Genes: YM304_RS03425 and YM304_RS10845
   KEGG R01825

2. Pyridoxamine-5'-phosphate:oxygen oxidoreductase (deaminating), EC 1.4.3.5
   H2O + O2 + Pyridoxamine phosphate → NH3 + Pyridoxal phosphate + H2O2  (cytosol)
   Genes: YM304_RS19340 and YM304_RS04710
   KEGG R00277

3. O-Phospho-4-hydroxy-L-threonine phospho-lyase (adding water), EC 4.2.3.1
   H2O + 4-(Phosphonooxy)-threonine → Phosphate + 4-Hydroxy-L-threonine  (cytosol)
   Genes: YM304_RS13840 and YM304_RS05190
   KEGG R05086

4. Pyridoxal 5-phosphate synthase
   L-Glutamine + Glyceraldehyde3-phosphate + D-Ribulose5-phosphate → 3 H2O + Phosphate + Pyridoxal phosphate + L-Glutamate + H+  (cytosol)
   Genes: YM304_RS09915 or YM304_RS09910

5. O-Phospho-4-hydroxy-L-threonine:2-oxoglutarate aminotransferase, EC 2.6.1.52
   2-Oxoglutarate + 4-(Phosphonooxy)-threonine ⇌ L-Glutamate + 2-Oxo-3-hydroxy-4-phosphobutanoate  (cytosol)
   Genes: YM304_RS05775
   KEGG R05085

6. Pyridoxine 5-phosphate:oxygen oxidoreductase (deaminating), EC 1.4.3.5
   O2 + Pyridoxine phosphate → Pyridoxal phosphate + H2O2  (cytosol)
   Genes: YM304_RS19340 and YM304_RS04710
   KEGG R00278